Riboflavin metabolism in an organism or community that the file does not name
Subsystem of GCF_027695885.1 (pascalaldo/bigg_models_data), a genome-scale metabolic model of an organism or community that the file does not name. It holds 3 reactions and 5 genes.
The model file names no subsystems; reactions are grouped by the subsystem or pathway that their identifiers have in BiGG, VMH, KEGG or MetaCyc, so a group may be only a fragment of its pathway.

1. Acid phosphatase (FMN) (ACP1_FMN), EC 3.1.3.102, 3.1.3.2
   FMN C17H19N4O9P + H2O => Phosphate + Riboflavin C17H20N4O6  (cytosol)
   Genes: CLOINNGCF_027695885_05930 or CLOINNGCF_027695885_05935 or CLOINNGCF_027695885_21375
   Rhea 35587, 35588; KEGG R00548; MetaNetX MNXR95393

2. GTP cyclohydrolase II (GTPCII)
   GTP + 3 H2O => 2 5 Diamino 6 hydroxy 4 5 phosphoribosylamino pyrimidine + Formate + 2 H+ + Diphosphate  (cytosol)
   Genes: CLOINNGCF_027695885_17345
   MetaNetX MNXR100454

3. Diaminohydroxyphosphoribosylaminopyrimidine deaminase (DHPPDA)
   2 5 Diamino 6 hydroxy 4 5 phosphoribosylamino pyrimidine + H2O + H+ => 5-Amino-6-(5'-phosphoribosylamino)uracil + Ammonium  (cytosol)
   Genes: CLOINNGCF_027695885_17335
   MetaNetX MNXR97430

Genes: CLOINNGCF_027695885_05930, CLOINNGCF_027695885_05935, CLOINNGCF_027695885_21375, CLOINNGCF_027695885_17335, CLOINNGCF_027695885_17345